Aromatic Compound degradation in an organism or community that the file does not name
Subsystem of lane122s000536_megahit (franciscozorrilla/soil_auxo), a genome-scale metabolic model of an organism or community that the file does not name. It holds 9 reactions and 9 genes.
The model file names no subsystems; reactions are grouped by the subsystem or pathway that their identifiers have in BiGG, VMH, KEGG or MetaCyc, so a group may be only a fragment of its pathway.

reaction | equation | compartment | EC | gene rule | PMID
Benzoate CoA ligase | ATP + Benzoate + Coenzyme A + 4 H+ → AMP + Benzoyl-CoA + Diphosphate | cytosol | 6.2.1.25 | k141_188_flag_1_multi_179_9914_len_248736_108 | -
Benzoylsuccinyl-CoA thiolase | Coenzyme A + 4 H+ + O-Succinylbenzoyl-CoA ⇌ Benzoyl-CoA + Succinyl-CoA | cytosol | - | k141_189_flag_0_multi_189_9938_len_366350_258 and k141_189_flag_0_multi_189_9938_len_366350_267 | -
Succinyl:benzoate CoA transferase | Benzoate + 4 H+ + Succinyl-CoA ⇌ Benzoyl-CoA + Succinate | cytosol | - | k141_170_flag_0_multi_189_9909_len_497546_224 | -
Benzylsuccinate CoA-transferase | Benzylsuccinate + Succinyl-CoA ⇌ Benzylsuccinyl-CoA + Succinate | cytosol | 2.8.3.15 | k141_189_flag_0_multi_189_9938_len_366350_262 and k141_189_flag_0_multi_189_9938_len_366350_263 | -
Benzylsuccinyl-CoA dehydrogenase | Benzylsuccinyl-CoA + Flavin adenine dinucleotide oxidized ⇌ Flavin adenine dinucleotide reduced + E-Phenylitaconyl-CoA | cytosol | - | k141_189_flag_0_multi_189_9938_len_366350_257 | -
Phenylitaconyl-CoA hydratase | H2O + E-Phenylitaconyl-CoA ⇌ (Hydroxymethylphenyl)succinyl-CoA | cytosol | 4.2.1.- | k141_189_flag_0_multi_189_9938_len_366350_260 | -
2-[hydroxy(phenyl)methyl]-succinyl-CoA dehydrogenase | (Hydroxymethylphenyl)succinyl-CoA + Nicotinamide adenine dinucleotide ⇌ H+ + Nicotinamide adenine dinucleotide - reduced + O-Succinylbenzoyl-CoA | cytosol | - | k141_151_flag_0_multi_192_9677_len_142827_19 | -
Succinyl:4-hydroxybenzoate CoA transferase | 4-Hydroxybenzoate + Succinyl-CoA ⇌ 4 hydroxybenoyl CoA + Succinate | cytosol | - | k141_170_flag_0_multi_189_9909_len_497546_224 | -
4-hydroxybenzoate--coenzyme A ligase | 4-Hydroxybenzoate + ATP + Coenzyme A → 4 hydroxybenoyl CoA + AMP + Diphosphate | cytosol | 6.2.1.27 | k141_188_flag_1_multi_179_9914_len_248736_108 | -

Genes: k141_188_flag_1_multi_179_9914_len_248736_108, k141_189_flag_0_multi_189_9938_len_366350_258, k141_189_flag_0_multi_189_9938_len_366350_267, k141_189_flag_0_multi_189_9938_len_366350_257, k141_189_flag_0_multi_189_9938_len_366350_262, k141_189_flag_0_multi_189_9938_len_366350_263, k141_151_flag_0_multi_192_9677_len_142827_19, k141_189_flag_0_multi_189_9938_len_366350_260, k141_170_flag_0_multi_189_9909_len_497546_224